# Metabolic pathways - Streptomyces flavofungini (part 9 of 10)
KEGG pathway sfp01100
Organism: Streptomyces flavofungini (Prokaryotes > Bacteria > Actinomycetota > Streptomyces)
Genes are placed on KEGG's reference pathway by orthology. The organism may not use every step.

[Further reactions]
  4-Guanidinobutanamide <=> 4-Guanidinobutanoate. 4-Guanidinobutanamide + H2O <=> 4-Guanidinobutanoate + Ammonia (R03180, EC 3.5.1.4). Catalysed by amidase: QUY26_00855, QUY26_03570, QUY26_04195, QUY26_35775.
  D-Arginine <=> 5-Guanidino-2-oxopentanoate. D-Arginine + H2O + Oxygen <=> 5-Guanidino-2-oxopentanoate + Ammonia + Hydrogen peroxide (R02923, EC 1.4.3.3). Catalysed by D-amino-acid oxidase: QUY26_05860.
  Indole <=> L-Tryptophan. L-Serine + Indole <=> L-Tryptophan + H2O (R00674, EC 4.2.1.20). Catalysed by tryptophan synthase alpha chain: trpA; tryptophan synthase beta chain: trpB.
  Pyridoxal phosphate <=> Pyridoxamine phosphate. Pyridoxamine phosphate + H2O + Oxygen <=> Pyridoxal phosphate + Ammonia + Hydrogen peroxide (R00277, EC 1.4.3.5). Catalysed by pyridoxamine 5'-phosphate oxidase: pdxH, QUY26_22590.
  D-Gluconic acid <=> 6-Phospho-D-gluconate. ATP + D-Gluconic acid <=> ADP + 6-Phospho-D-gluconate (R01737, EC 2.7.1.12). Catalysed by gluconokinase: QUY26_32295.
  O-Phospho-L-serine <=> L-Cysteine. O-Phospho-L-serine + Hydrogen sulfide <=> L-Cysteine + Orthophosphate (R07274, EC 2.5.1.47). Catalysed by cysteine synthase: QUY26_36250.
  O-Phospho-L-serine <=> S-Sulfo-L-cysteine. O-Phospho-L-serine + Thiosulfate <=> S-Sulfo-L-cysteine + Orthophosphate (R12092, EC 2.8.5.1). Catalysed by S-sulfo-L-cysteine synthase (3-phospho-L-serine-dependent): QUY26_20945.
  Tryptamine <=> Indole-3-acetaldehyde. Tryptamine + H2O + Oxygen <=> Indole-3-acetaldehyde + Ammonia + Hydrogen peroxide (R02173, EC 1.4.3.4). Catalysed by monoamine oxidase: QUY26_39235.
  3-Hydroxy-9,10-secoandrosta-1,3,5(10)-triene-9,17-dione <=> 3,4-Dihydroxy-9,10-secoandrosta-1,3,5(10)-triene-9,17-dione. 3-Hydroxy-9,10-secoandrosta-1,3,5(10)-triene-9,17-dione + Reduced FMN + Oxygen <=> 3,4-Dihydroxy-9,10-secoandrosta-1,3,5(10)-triene-9,17-dione + FMN + H2O (R09819, EC 1.14.14.12). Catalysed by 3-hydroxy-9,10-secoandrosta-1,3,5(10)-triene-9,17-dione monooxygenase reductase component: QUY26_22515.
  3-Hydroxy-5,9,17-trioxo-4,5:9,10-disecoandrosta-1(10),2-dien-4-oate <=> 3-[(3aS,4S,7aS)-7a-Methyl-1,5-dioxo-octahydro-1H-inden-4-yl]propanoate. 3-Hydroxy-5,9,17-trioxo-4,5:9,10-disecoandrosta-1(10),2-dien-4-oate + H2O <=> 3-[(3aS,4S,7aS)-7a-Methyl-1,5-dioxo-octahydro-1H-inden-4-yl]propanoate + (2Z,4Z)-2-Hydroxyhexa-2,4-dienoate (R09883, EC 3.7.1.17). Catalysed by 4,5:9,10-diseco-3-hydroxy-5,9,17-trioxoandrosta-1(10),2-diene-4-oate hydrolase: QUY26_30060.
  3-[(3aS,4S,7aS)-7a-Methyl-1,5-dioxo-octahydro-1H-inden-4-yl]propanoate <=> 3-[(3aS,4S,7aS)-7a-Methyl-1,5-dioxo-octahydro-1H-inden-4-yl]propanoyl-CoA. ATP + 3-[(3aS,4S,7aS)-7a-Methyl-1,5-dioxo-octahydro-1H-inden-4-yl]propanoate + CoA <=> AMP + Diphosphate + 3-[(3aS,4S,7aS)-7a-Methyl-1,5-dioxo-octahydro-1H-inden-4-yl]propanoyl-CoA (R10769, EC 6.2.1.41). Catalysed by HIP---CoA ligase: QUY26_22645.
  Thymine <=> Thymidine. Thymidine + Orthophosphate <=> Thymine + 2-Deoxy-D-ribose 1-phosphate (R01570, EC 2.4.2.4). Catalysed by thymidine phosphorylase: QUY26_14275.
  Thymidine <=> dTMP. ATP + Thymidine <=> ADP + dTMP (R01567, EC 2.7.1.21). Catalysed by thymidine kinase: QUY26_09185.
  dTTP <=> dTMP. dTTP + H2O <=> dTMP + Diphosphate (R11323, EC 3.6.1.-). Catalysed by nucleoside triphosphate pyrophosphatase: QUY26_14090.
  Thymidine <=> dTMP. dTMP + H2O <=> Thymidine + Orthophosphate (R01569, EC 3.1.3.5). Catalysed by 5'-nucleotidase: QUY26_21290; 5'-nucleotidase: QUY26_25080.
  7,8-Diaminononanoate <=> 8-Amino-7-(carboxyamino)nonanoate. 7,8-Diaminononanoate + CO2 <=> 8-Amino-7-(carboxyamino)nonanoate (R12933, EC 6.3.3.3). Catalysed by dethiobiotin synthetase: bioD.
  3-Hydroxypimeloyl-CoA <=> 3-Oxopimeloyl-CoA. 3-Hydroxypimeloyl-CoA + NAD+ <=> 3-Oxopimeloyl-CoA + NADH + H+ (R05305, EC 1.1.1.35). Catalysed by 3-hydroxyacyl-CoA dehydrogenase / enoyl-CoA hydratase / 3-hydroxybutyryl-CoA epimerase: QUY26_05905.
  3-Oxopimeloyl-CoA <=> Glutaryl-CoA. 3-Oxopimeloyl-CoA + CoA <=> Glutaryl-CoA + Acetyl-CoA (R05586, EC 2.3.1.16). Catalysed by acetyl-CoA acyltransferase: QUY26_06125, QUY26_08435, QUY26_28320, QUY26_28475.
  Biotin <=> Biotinyl-5'-AMP. ATP + Biotin <=> Diphosphate + Biotinyl-5'-AMP (R01074, EC 6.3.4.15). Catalysed by BirA family transcriptional regulator, biotin operon repressor / biotin---[acetyl-CoA-carboxylase] ligase: QUY26_14065.
  Biotinyl-5'-AMP <=> Holo-[carboxylase]. Biotinyl-5'-AMP + Apo-[carboxylase] <=> AMP + Holo-[carboxylase] (R05145, EC 6.3.4.15). Catalysed by BirA family transcriptional regulator, biotin operon repressor / biotin---[acetyl-CoA-carboxylase] ligase: QUY26_14065.
  Urea <=> HCO3-. Urea + 2 H2O <=> HCO3- + 2 Ammonia (R13420, EC 3.5.1.5). Catalysed by urease subunit alpha: QUY26_10770, QUY26_35195; urease subunit beta: QUY26_35190; urease subunit gamma: QUY26_35185; urease subunit gamma/beta: ureA (QUY26_10775).
  HCO3- <=> CO2. HCO3- + H+ <=> CO2 + H2O (R10092, EC 4.2.1.1). Catalysed by carbonic anhydrase: QUY26_07305, QUY26_17610, QUY26_23740, QUY26_29675.
  ADP-glucose <=> alpha-Maltose 1-phosphate. ADP-glucose + D-Glucose 1-phosphate <=> ADP + alpha-Maltose 1-phosphate (R11530, EC 2.4.1.342). Catalysed by alpha-maltose-1-phosphate synthase: glgA (QUY26_04635).
  alpha-Maltose 1-phosphate <=> Amylose. alpha-Maltose 1-phosphate + Amylose(n) <=> Orthophosphate + Amylose(n+2) (R09994, EC 2.4.99.16). Catalysed by starch synthase (maltosyl-transferring): QUY26_11325.
  Starch <=> Dextrin. Starch <=> Dextrin + Maltose (R02112, EC 3.2.1.1). Catalysed by maltose alpha-D-glucosyltransferase / alpha-amylase: treS (QUY26_11330).
  Maltodextrin <=> Maltose. Maltodextrin + H2O <=> Maltose (R11262, EC 3.2.1.1). Catalysed by maltose alpha-D-glucosyltransferase / alpha-amylase: treS.
  Maltose <=> D-Glucose. Maltose + H2O <=> 2 D-Glucose (R00028, EC 3.2.1.20). Catalysed by alpha-glucosidase: QUY26_03475, QUY26_28910, QUY26_34245, QUY26_35575.
  Maltose <=> alpha,alpha-Trehalose (R01557, EC 5.4.99.16). Catalysed by maltose alpha-D-glucosyltransferase / alpha-amylase: treS.
  Maltose <=> D-Glucose. Amylose + n D-Glucose <=> n Maltose (R05196, EC 2.4.1.25). Catalysed by 4-alpha-glucanotransferase: malQ.
  Maltose <=> alpha-Maltose 1-phosphate. ATP + Maltose <=> ADP + alpha-Maltose 1-phosphate (R09945, EC 2.7.1.175). Catalysed by maltokinase: QUY26_11335.
  S-Adenosyl-L-homocysteine <=> S-Inosyl-L-homocysteine. S-Adenosyl-L-homocysteine + H2O <=> S-Inosyl-L-homocysteine + Ammonia (R00193, EC 3.5.4.28). Catalysed by 5-methylthioadenosine/S-adenosylhomocysteine deaminase: QUY26_00480, QUY26_30380, QUY26_32425.
  4a-Hydroxytetrahydrobiopterin <=> Dihydrobiopterin. 4a-Hydroxytetrahydrobiopterin <=> Dihydrobiopterin + H2O (R04734, EC 4.2.1.96). Catalysed by 4a-hydroxytetrahydrobiopterin dehydratase: QUY26_06660.
  Tetrahydrobiopterin <=> 7,8-Dihydrobiopterin. Tetrahydrobiopterin + NADP+ <=> 7,8-Dihydrobiopterin + NADPH + H+ (R11765, EC 1.5.1.3). Catalysed by dihydrofolate reductase: QUY26_00870.
  Naringenin <=> Naringenin 7-O-beta-D-glucoside. Naringenin 7-O-beta-D-glucoside + H2O <=> Naringenin + beta-D-Glucose (R13081, EC 3.2.1.21). Catalysed by beta-glucosidase: QUY26_04865; beta-glucosidase: QUY26_25340, QUY26_26705.
  Tyramine <=> 4-Hydroxyphenylacetaldehyde. Tyramine + H2O + Oxygen <=> 4-Hydroxyphenylacetaldehyde + Ammonia + Hydrogen peroxide (R02382, EC 1.4.3.21, 1.4.3.4). Catalysed by monoamine oxidase: QUY26_39235; primary-amine oxidase: QUY26_08085.
  L-2,4-Diaminobutanoate <=> 1,3-Diaminopropane. L-2,4-Diaminobutanoate <=> 1,3-Diaminopropane + CO2 (R07650, EC 4.1.1.86). Catalysed by L-2,4-diaminobutyrate decarboxylase: QUY26_25430.
  1,3-Diaminopropane <=> 3-Aminopropanal. 1,3-Diaminopropane + Oxygen + H2O <=> 3-Aminopropanal + Ammonia + Hydrogen peroxide (R03139, EC 1.4.3.21). Catalysed by primary-amine oxidase: QUY26_08085.
  Ectoine <=> 5-Hydroxyectoine. Ectoine + 2-Oxoglutarate + Oxygen <=> 5-Hydroxyectoine + Succinate + CO2 (R08050, EC 1.14.11.55). Catalysed by ectoine hydroxylase: thpD (QUY26_31025).
  (S)-4-Hydroxymandelonitrile <=> Dhurrin. Dhurrin + H2O <=> (S)-4-Hydroxymandelonitrile + beta-D-Glucose (R10035, EC 3.2.1.21). Catalysed by beta-glucosidase: QUY26_04865; beta-glucosidase: QUY26_25340, QUY26_26705.
  Galactosylceramide <=> GM4. Galactosylceramide + N-Acetylneuraminate <=> GM4 + H2O (R04018, EC 3.2.1.18). Catalysed by sialidase-1: QUY26_06550, QUY26_26745, QUY26_28745.
  Galactosylceramide <=> Sulfatide. Sulfatide + H2O <=> Galactosylceramide + Sulfate (R04856, EC 3.1.6.1). Catalysed by arylsulfatase: QUY26_31055.
  Reduced FMN <=> Prenylated FMNH2. Dimethylallyl phosphate + Reduced FMN <=> Prenylated FMNH2 + Orthophosphate (R11225, EC 2.5.1.129). Catalysed by flavin prenyltransferase: QUY26_16285.
  S-(Hydroxymethyl)glutathione <=> S-Formylglutathione. S-(Hydroxymethyl)glutathione + NAD+ <=> S-Formylglutathione + NADH + H+ (R06983, EC 1.1.1.284). Catalysed by S-(hydroxymethyl)glutathione dehydrogenase / alcohol dehydrogenase: QUY26_28500, QUY26_32150.
  D-Galacturonate <=> D-Galactaro-1,5-lactone. D-Galacturonate + NAD+ <=> D-Galactaro-1,5-lactone + NADH + H+ (R10841, EC 1.1.1.203). Catalysed by uronate dehydrogenase: QUY26_30905.
  dTDP-3-amino-2,3,6-trideoxy-4-keto-D-glucose <=> dTDP-3-amino-2,3,6-trideoxy-C-methyl-D-erythro-hexopyranos-4-ulose. dTDP-3-amino-2,3,6-trideoxy-4-keto-D-glucose + S-Adenosyl-L-methionine <=> dTDP-3-amino-2,3,6-trideoxy-C-methyl-D-erythro-hexopyranos-4-ulose + S-Adenosyl-L-homocysteine (R06627). Catalysed by methylation protein EvaC: QUY26_02245.
  dTDP-3-amino-2,3,6-trideoxy-C-methyl-D-erythro-hexopyranos-4-ulose <=> dTDP-L-4-oxovancosamine (R06628, EC 5.1.3.-). Catalysed by 5-epimerase: rfbC.
  Sarcosine <=> Betaine. 2 S-Adenosyl-L-methionine + Sarcosine <=> 2 S-Adenosyl-L-homocysteine + Betaine (R10061, EC 2.1.1.157). Catalysed by sarcosine/dimethylglycine N-methyltransferase: QUY26_14660; glycine/sarcosine/dimethylglycine N-methyltransferase: QUY26_07530.
  Dopamine <=> 3,4-Dihydroxyphenylacetaldehyde. Dopamine + H2O + Oxygen <=> 3,4-Dihydroxyphenylacetaldehyde + Ammonia + Hydrogen peroxide (R04300, EC 1.4.3.21, 1.4.3.4). Catalysed by monoamine oxidase: QUY26_39235; primary-amine oxidase: QUY26_08085.
  3-Methoxytyramine <=> 3-Methoxy-4-hydroxyphenylacetaldehyde. 3-Methoxytyramine + H2O + Oxygen <=> 3-Methoxy-4-hydroxyphenylacetaldehyde + Hydrogen peroxide + Ammonia (R04890, EC 1.4.3.4). Catalysed by monoamine oxidase: QUY26_39235.
  5-Oxoproline <=> L-Glutamate. ATP + 5-Oxoproline + 2 H2O <=> ADP + Orthophosphate + L-Glutamate (R00251, EC 3.5.2.9). Catalysed by 5-oxoprolinase (ATP-hydrolysing): QUY26_34205; 5-oxoprolinase (ATP-hydrolysing) subunit A: QUY26_34110.
  Streptomycin 6-phosphate <=> Streptomycin. Streptomycin 6-phosphate + H2O <=> Streptomycin + Orthophosphate (R02228, EC 3.1.3.39). Catalysed by streptomycin-6-phosphatase: phoA (QUY26_18515).
  Propanoate <=> Propanoyl-CoA. ATP + Propanoate + CoA <=> ADP + Orthophosphate + Propanoyl-CoA (R00920, EC 6.2.1.13). Catalysed by acetate---CoA ligase (ADP-forming): QUY26_22565.
  Propanoate <=> Propanoyl-CoA. ATP + Propanoate + CoA <=> AMP + Diphosphate + Propanoyl-CoA (R00925, EC 6.2.1.1). Catalysed by acetyl-CoA synthetase: acsA, QUY26_07690, acs.
  Propanoate <=> Propanoyl phosphate. ATP + Propanoate <=> ADP + Propanoyl phosphate (R01353, EC 2.7.2.1). Catalysed by acetate kinase: QUY26_11550.
  D-Tagatose 6-phosphate <=> D-Tagatose 1,6-bisphosphate. D-Tagatose 6-phosphate + ATP <=> D-Tagatose 1,6-bisphosphate + ADP (R03236, EC 2.7.1.11). Catalysed by ATP-dependent phosphofructokinase / diphosphate-dependent phosphofructokinase: QUY26_11540, QUY26_29520, QUY26_35255.
  myo-Inositol 4-phosphate <=> myo-Inositol. myo-Inositol 4-phosphate + H2O <=> myo-Inositol + Orthophosphate (R01186, EC 3.1.3.25). Catalysed by myo-inositol-1(or 4)-monophosphatase: QUY26_01195, QUY26_09145.
  Glycerone <=> Glycerone phosphate. Phosphoenolpyruvate + Glycerone <=> Pyruvate + Glycerone phosphate (R01012, EC 2.7.1.121). Catalysed by phosphoenolpyruvate---glycerone phosphotransferase subunit DhaK: dhaK (QUY26_36465); phosphoenolpyruvate---glycerone phosphotransferase subunit DhaL: dhaL (QUY26_36460); phosphoenolpyruvate---glycerone phosphotransferase subunit DhaM: QUY26_36455.
  Agmatine <=> N-Carbamoylputrescine. Agmatine + H2O <=> N-Carbamoylputrescine + Ammonia (R01416, EC 3.5.3.12). Catalysed by agmatine deiminase: QUY26_06900, QUY26_10765.
  4-Aminobutyraldehyde <=> 4-Aminobutanoate. 4-Aminobutyraldehyde + NADP+ + H2O <=> 4-Aminobutanoate + NADPH + H+ (R01986, EC 1.2.1.3). Catalysed by aldehyde dehydrogenase (NAD+): QUY26_14160, QUY26_17055, QUY26_28370, QUY26_32145, QUY26_36430, QUY26_39420.
  4-Aminobutyraldehyde <=> 4-Aminobutanoate. 4-Aminobutyraldehyde + NAD+ + H2O <=> 4-Aminobutanoate + NADH + H+ (R02549, EC 1.2.1.3). Catalysed by aldehyde dehydrogenase (NAD+): QUY26_14160, QUY26_17055, QUY26_28370, QUY26_32145, QUY26_36430, QUY26_39420.
  N-Methylputrescine <=> 1-Methylpyrrolinium. N-Methylputrescine + Oxygen + H+ <=> 1-Methylpyrrolinium + Hydrogen peroxide + Ammonia (R04027, EC 1.4.3.21). Catalysed by primary-amine oxidase: QUY26_08085.
  Putrescine <=> 4-Aminobutyraldehyde. Putrescine + 2-Oxoglutarate <=> 4-Aminobutyraldehyde + L-Glutamate (R01155, EC 2.6.1.82). Catalysed by putrescine aminotransferase: QUY26_02070.
  L-Noradrenaline <=> 3,4-Dihydroxymandelaldehyde. L-Noradrenaline + H2O + Oxygen <=> 3,4-Dihydroxymandelaldehyde + Ammonia + Hydrogen peroxide (R02532, EC 1.4.3.4). Catalysed by monoamine oxidase: QUY26_39235.
  3,4-Dihydroxymandelaldehyde <=> L-Adrenaline. L-Adrenaline + H2O + Oxygen <=> 3,4-Dihydroxymandelaldehyde + Methylamine + Hydrogen peroxide (R02919, EC 1.4.3.4). Catalysed by monoamine oxidase: QUY26_39235.
  L-Metanephrine <=> 3-Methoxy-4-hydroxyphenylglycolaldehyde. L-Metanephrine + H2O + Oxygen <=> 3-Methoxy-4-hydroxyphenylglycolaldehyde + Hydrogen peroxide + Methylamine (R04894, EC 1.4.3.4). Catalysed by monoamine oxidase: QUY26_39235.
  3,4-Dihydroxymandelaldehyde <=> 3,4-Dihydroxyphenylethyleneglycol. 3,4-Dihydroxyphenylethyleneglycol + NAD+ <=> 3,4-Dihydroxymandelaldehyde + NADH + H+ (R04880, EC 1.1.1.1). Catalysed by S-(hydroxymethyl)glutathione dehydrogenase / alcohol dehydrogenase: QUY26_28500, QUY26_32150; acetaldehyde dehydrogenase / alcohol dehydrogenase: adhE.
  L-Normetanephrine <=> 3-Methoxy-4-hydroxyphenylglycolaldehyde. L-Normetanephrine + H2O + Oxygen <=> 3-Methoxy-4-hydroxyphenylglycolaldehyde + Ammonia + Hydrogen peroxide (R04893, EC 1.4.3.4). Catalysed by monoamine oxidase: QUY26_39235.
  Creatinine <=> N-Methylhydantoin. Creatinine + H2O <=> N-Methylhydantoin + Ammonia (R02922, EC 3.5.4.21). Catalysed by cytosine/creatinine deaminase: QUY26_15605.
  L-Glutamate 5-semialdehyde <=> L-Glutamate. L-Glutamate 5-semialdehyde + NAD+ + H2O <=> L-Glutamate + NADH + H+ (R00245, EC 1.2.1.88). Catalysed by 1-pyrroline-5-carboxylate dehydrogenase: pruA.
  Lactose <=> alpha-D-Glucose + D-Galactose. Lactose + H2O <=> alpha-D-Glucose + D-Galactose (R01678, EC 3.2.1.23). Catalysed by beta-galactosidase: QUY26_07880.
  Raffinose <=> Sucrose. Raffinose + H2O <=> D-Galactose + Sucrose (R01103, EC 3.2.1.22). Catalysed by alpha-galactosidase: QUY26_05685, QUY26_36045.
  Melibiose <=> D-Glucose. Melibiose + H2O <=> D-Galactose + D-Glucose (R01101, EC 3.2.1.22). Catalysed by alpha-galactosidase: QUY26_05685, QUY26_36045.
  D-Gal alpha 1->6D-Gal alpha 1->6D-Glucose <=> D-Galactose. D-Gal alpha 1->6D-Gal alpha 1->6D-Glucose + H2O <=> D-Galactose + Melibiose (R05549, EC 3.2.1.22). Catalysed by alpha-galactosidase: QUY26_05685, QUY26_36045.
  Raffinose <=> Stachyose. Stachyose + H2O <=> Raffinose + D-Galactose (R03634, EC 3.2.1.22). Catalysed by alpha-galactosidase: QUY26_05685, QUY26_36045.
  sn-Glycerol 3-phosphate <=> Glycerol. sn-Glycerol 3-phosphate + H2O <=> Glycerol + Orthophosphate (R00841, EC 3.1.3.21). Catalysed by glycerol-1-phosphatase: QUY26_31545.
  sn-Glycerol 3-phosphate <=> Glycerone phosphate. sn-Glycerol 3-phosphate + NAD+ <=> Glycerone phosphate + NADH + H+ (R00842, EC 1.1.1.94). Catalysed by glycerol-3-phosphate dehydrogenase (NAD(P)+): QUY26_10555, QUY26_40070.
  sn-Glycerol 3-phosphate <=> Glycerone phosphate. sn-Glycerol 3-phosphate + NADP+ <=> Glycerone phosphate + NADPH + H+ (R00844, EC 1.1.1.94). Catalysed by glycerol-3-phosphate dehydrogenase (NAD(P)+): QUY26_10555, QUY26_40070.
  sn-Glycerol 3-phosphate <=> Glycerol. ATP + Glycerol <=> ADP + sn-Glycerol 3-phosphate (R00847, EC 2.7.1.30). Catalysed by glycerol kinase: glpK (QUY26_32445), glpK (QUY26_34215).
  sn-Glycerol 3-phosphate <=> Glycerone phosphate. sn-Glycerol 3-phosphate + FAD <=> Glycerone phosphate + FADH2 (R00848, EC 1.1.5.3). Catalysed by glycerol-3-phosphate dehydrogenase: QUY26_05145, QUY26_15110, QUY26_32440.
  1,2-Diacyl-sn-glycerol <=> Phosphatidate. ATP + 1,2-Diacyl-sn-glycerol <=> ADP + Phosphatidate (R02240, EC 2.7.1.107). Catalysed by diacylglycerol kinase (ATP): QUY26_32595.
  N-Acetyl-D-glucosamine 6-phosphate <=> D-Glucosamine 6-phosphate. N-Acetyl-D-glucosamine 6-phosphate + H2O <=> D-Glucosamine 6-phosphate + Acetate (R02059, EC 3.5.1.25). Catalysed by N-acetylglucosamine-6-phosphate deacetylase: nagA (QUY26_21805).
  N-Acetyl-D-glucosamine 6-phosphate <=> N-Acetylmuramic acid 6-phosphate. (R)-Lactate + N-Acetyl-D-glucosamine 6-phosphate <=> N-Acetylmuramic acid 6-phosphate + H2O (R08555, EC 4.2.1.126). Catalysed by N-acetylmuramic acid 6-phosphate etherase: murQ (QUY26_21880).
  cis-4-Hydroxy-D-proline <=> 1-Pyrroline-4-hydroxy-2-carboxylate. cis-4-Hydroxy-D-proline + Oxygen <=> 1-Pyrroline-4-hydroxy-2-carboxylate + Hydrogen peroxide (R04221, EC 1.4.3.3). Catalysed by D-amino-acid oxidase: QUY26_05860.
  Phytic acid <=> D-myo-Inositol 1,2,4,5,6-pentakisphosphate. Phytic acid + H2O <=> D-myo-Inositol 1,2,4,5,6-pentakisphosphate + Orthophosphate (R03371, EC 3.1.3.8). Catalysed by 3-phytase: QUY26_00995, QUY26_34700.
  Lactosylceramide <=> Globotriaosylceramide. H2O + Globotriaosylceramide <=> D-Galactose + Lactosylceramide (R05961, EC 3.2.1.22). Catalysed by alpha-galactosidase: QUY26_05685, QUY26_36045.
  Globotriaosylceramide <=> Globoside. H2O + Globoside <=> N-Acetyl-D-galactosamine + Globotriaosylceramide (R05963, EC 3.2.1.52). Catalysed by hexosaminidase: QUY26_14465, QUY26_24575, QUY26_25410, QUY26_29155.
  GM3 <=> GM2. GM2 + H2O <=> GM3 + N-Acetyl-D-galactosamine (R06004, EC 3.2.1.52). Catalysed by hexosaminidase: QUY26_14465, QUY26_24575, QUY26_25410, QUY26_29155.
  CDP-diacylglycerol <=> Phosphatidylglycerophosphate. CDP-diacylglycerol + sn-Glycerol 3-phosphate <=> CMP + Phosphatidylglycerophosphate (R01801, EC 2.7.8.5). Catalysed by CDP-diacylglycerol---glycerol-3-phosphate 3-phosphatidyltransferase: pgsA (QUY26_09725).
  CDP-diacylglycerol + Phosphatidylglycerol <=> Cardiolipin. Phosphatidylglycerol + CDP-diacylglycerol <=> Cardiolipin + CMP (R02030, EC 2.7.8.41). Catalysed by cardiolipin synthase (CMP-forming): QUY26_34285.
  D-Glucose 6-phosphate <=> D-Glucose. ATP + D-Glucose <=> ADP + D-Glucose 6-phosphate (R00299, EC 2.7.1.2). Catalysed by glucokinase: QUY26_07340, QUY26_21810, QUY26_29485, QUY26_36030.
  D-Glucose 6-phosphate <=> D-Fructose 6-phosphate (R00771, EC 5.3.1.9). Catalysed by glucose-6-phosphate isomerase: pgi.
  D-Glucose 6-phosphate <=> 1D-myo-Inositol 3-phosphate (R07324, EC 5.5.1.4). Catalysed by myo-inositol-1-phosphate synthase: QUY26_06435, QUY26_19695.
  D-Ornithine <=> 5-Amino-2-oxopentanoic acid. D-Ornithine + H2O + Oxygen <=> 5-Amino-2-oxopentanoic acid + Ammonia + Hydrogen peroxide (R02457, EC 1.4.3.3). Catalysed by D-amino-acid oxidase: QUY26_05860.
  D-Ornithine <=> D-Arginine. D-Arginine + H2O <=> D-Ornithine + Urea (R02458, EC 3.5.3.10). Catalysed by guanidinobutyrase / D-arginase: speB (QUY26_25495).
  Lactosylceramide <=> Glucosylceramide. Lactosylceramide + H2O <=> Glucosylceramide + D-Galactose (R03355, EC 3.2.1.23). Catalysed by beta-galactosidase: QUY26_07880.
  Lactosylceramide sulfate <=> Gangliotriaosylceramide-II3 sulfate. Gangliotriaosylceramide-II3 sulfate + H2O <=> Lactosylceramide sulfate + N-Acetyl-D-galactosamine (R12963, EC 3.2.1.52). Catalysed by hexosaminidase: QUY26_14465, QUY26_24575, QUY26_25410, QUY26_29155.
  Glutathione <=> Cys-Gly. Glutathione + H2O <=> Cys-Gly + L-Glutamate (R00494, EC 3.4.19.13). Catalysed by gamma-glutamyltranspeptidase / glutathione hydrolase: QUY26_07065, ggt (QUY26_07200).
  Cys-Gly <=> Glycine + L-Cysteine. Cys-Gly + H2O <=> L-Cysteine + Glycine (R00899, EC 3.4.11.1, 3.4.11.2). Catalysed by leucyl aminopeptidase: QUY26_29225; aminopeptidase N: pepN (QUY26_25985), pepN (QUY26_26140), pepN (QUY26_30125).
  Glutathione <=> (5-L-Glutamyl)-L-amino acid. Glutathione + L-Amino acid <=> Cys-Gly + (5-L-Glutamyl)-L-amino acid (R01262, EC 2.3.2.2). Catalysed by gamma-glutamyltranspeptidase / glutathione hydrolase: QUY26_07065, ggt.
  R-S-Glutathione <=> R-S-Cysteinylglycine. R-S-Glutathione + H2O <=> R-S-Cysteinylglycine + L-Glutamate (R03916, EC 2.3.2.2). Catalysed by gamma-glutamyltranspeptidase / glutathione hydrolase: QUY26_07065, ggt.
  R-S-Cysteinylglycine <=> S-Substituted L-cysteine. R-S-Cysteinylglycine + H2O <=> S-Substituted L-cysteine + Glycine (R04951, EC 3.4.11.1, 3.4.11.2). Catalysed by leucyl aminopeptidase: QUY26_29225; aminopeptidase N: pepN.
  Glutathione disulfide <=> Glutathione. Hydrogen peroxide + 2 Glutathione <=> Glutathione disulfide + 2 H2O (R00274, EC 1.11.1.9). Catalysed by glutathione peroxidase: QUY26_37385.
  L-Fuculose 1-phosphate <=> Glycerone phosphate. L-Fuculose 1-phosphate <=> Glycerone phosphate + (S)-Lactaldehyde (R02262, EC 4.1.2.17). Catalysed by L-fuculose-phosphate aldolase: QUY26_31160.
  L-Fucose <=> L-Fucono-1,5-lactone. L-Fucose + NAD+ <=> L-Fucono-1,5-lactone + NADH + H+ (R08926, EC 1.1.1.122). Catalysed by D-threo-aldose 1-dehydrogenase: QUY26_04470.
  L-Fucono-1,5-lactone <=> L-Fuconate. L-Fucono-1,5-lactone + H2O <=> L-Fuconate (R10689, EC 3.1.1.120). Catalysed by L-fucono-1,5-lactonase: QUY26_04460.
  Nitroalkane <=> Nitrite. Ethylnitronate + Oxygen + Reduced FMN <=> Acetaldehyde + Nitrite + FMN + H2O (R00025, EC 1.13.12.16). Catalysed by nitronate monooxygenase: QUY26_26620.
  Peptide <=> L-Proline. Peptide + H2O <=> L-Proline + Peptide (R00135, EC 3.4.11.5). Catalysed by proline iminopeptidase: pip (QUY26_30315).
  (R)-Malate <=> Pyruvate. (R)-Malate + NAD+ <=> Pyruvate + CO2 + NADH + H+ (R00215, EC 1.1.1.83). Catalysed by tartrate dehydrogenase/decarboxylase / D-malate dehydrogenase: QUY26_02410.
  4-Hydroxy-2-oxoglutarate <=> Glyoxylate. 4-Hydroxy-2-oxoglutarate <=> Pyruvate + Glyoxylate (R00470, EC 4.1.3.42). Catalysed by 2-dehydro-3-deoxyphosphogluconate aldolase / (4S)-4-hydroxy-2-oxoglutarate aldolase: QUY26_28155, eda.
  L-Asparagine <=> L-Aspartate. L-Asparagine + H2O <=> L-Aspartate + Ammonia (R00485, EC 3.5.1.1). Catalysed by L-asparaginase / beta-aspartyl-peptidase: QUY26_35285.
  L-Asparagine <=> L-Aspartate. ATP + L-Aspartate + L-Glutamine + H2O <=> AMP + Diphosphate + L-Asparagine + L-Glutamate (R00578, EC 6.3.5.4). Catalysed by asparagine synthase (glutamine-hydrolysing): QUY26_02330, asnB (QUY26_02905), asnB (QUY26_35335), asnB (QUY26_39430), QUY26_39570.
  ITP <=> IMP. ITP + H2O <=> IMP + Diphosphate (R00720, EC 3.6.1.66). Catalysed by XTP/dITP diphosphohydrolase: rdgB.
  ITP <=> IDP. ATP + IDP <=> ADP + ITP (R00722, EC 2.7.4.6). Catalysed by nucleoside-diphosphate kinase: ndk.
  Ethanol <=> Acetaldehyde. Ethanol + NADP+ <=> Acetaldehyde + NADPH + H+ (R00746, EC 1.1.1.2). Catalysed by alcohol dehydrogenase (NADP+): QUY26_13995.
  Ethanol <=> Acetaldehyde. Ethanol + NAD+ <=> Acetaldehyde + NADH + H+ (R00754, EC 1.1.1.1). Catalysed by S-(hydroxymethyl)glutathione dehydrogenase / alcohol dehydrogenase: QUY26_28500, QUY26_32150; acetaldehyde dehydrogenase / alcohol dehydrogenase: adhE.
  Dolichyl phosphate D-mannose <=> GDP-mannose + Dolichyl phosphate. GDP-mannose + Dolichyl phosphate <=> GDP + Dolichyl phosphate D-mannose (R01009, EC 2.4.1.83). Catalysed by dolichol-phosphate mannosyltransferase: QUY26_04835, QUY26_24230, QUY26_34035.
  D-Ribose <=> D-Ribose 5-phosphate. ATP + D-Ribose <=> ADP + D-Ribose 5-phosphate (R01051, EC 2.7.1.15). Catalysed by ribokinase: QUY26_25675, rbsK (QUY26_29995).
  Butanal <=> Butanoyl-CoA. Butanal + CoA + NAD+ <=> Butanoyl-CoA + NADH + H+ (R01172, EC 1.2.1.10). Catalysed by acetaldehyde dehydrogenase / alcohol dehydrogenase: adhE.
  2-Oxosuccinamate <=> Oxaloacetate. 2-Oxosuccinamate + H2O <=> Oxaloacetate + Ammonia (R00348, EC 3.5.1.3). Catalysed by omega-amidase: QUY26_02270.
  5-Methylcytosine <=> Thymine. 5-Methylcytosine + H2O <=> Thymine + Ammonia (R01411, EC 3.5.4.1). Catalysed by cytosine/creatinine deaminase: QUY26_15605.
  D-Xylose <=> D-Xylulose (R01432, EC 5.3.1.5). Catalysed by xylose isomerase: xylA.
  D-Xylose <=> Xylitol. Xylitol + Oxygen <=> D-Xylose + Hydrogen peroxide (R07152, EC 1.1.3.41). Catalysed by alditol oxidase: QUY26_35595.
  Cob(I)alamin <=> Cobamide coenzyme. ATP + Cob(I)alamin <=> Triphosphate + Cobamide coenzyme (R01492, EC 2.5.1.17). Catalysed by cob(I)alamin adenosyltransferase: QUY26_11825; cob(I)alamin adenosyltransferase: cobO.
  Deoxycytidine <=> dCMP. dCMP + H2O <=> Deoxycytidine + Orthophosphate (R01664, EC 3.1.3.5). Catalysed by 5'-nucleotidase: QUY26_21290; 5'-nucleotidase: QUY26_25080.
  Pyridoxal <=> Pyridoxine. Pyridoxine + NADP+ <=> Pyridoxal + NADPH + H+ (R01708, EC 1.1.1.65). Catalysed by pyridoxine 4-dehydrogenase: QUY26_37515.
  Pyridoxal <=> Pyridoxamine. Pyridoxamine + H2O + Oxygen <=> Pyridoxal + Ammonia + Hydrogen peroxide (R01710, EC 1.4.3.5). Catalysed by pyridoxamine 5'-phosphate oxidase: pdxH, QUY26_22590.
  Pyridoxal <=> Pyridoxine. Pyridoxine + Oxygen <=> Pyridoxal + Hydrogen peroxide (R01711, EC 1.4.3.5). Catalysed by pyridoxamine 5'-phosphate oxidase: pdxH, QUY26_22590.
  (R)-S-Lactoylglutathione <=> (R)-Lactate. (R)-S-Lactoylglutathione + H2O <=> Glutathione + (R)-Lactate (R01736, EC 3.1.2.6). Catalysed by hydroxyacylglutathione hydrolase: QUY26_33555.
  O-Acetyl-L-homoserine <=> L-Homocysteine. O-Acetyl-L-homoserine + Thiosulfate + Thioredoxin + H+ <=> L-Homocysteine + Sulfite + Thioredoxin disulfide + Acetate (R02026). Catalysed by cystathionine gamma-synthase: QUY26_13965.
  Imidazole-4-acetaldehyde <=> Imidazole-4-acetate. Imidazole-4-acetaldehyde + NAD+ + H2O <=> Imidazole-4-acetate + NADH + H+ (R04065, EC 1.2.1.3). Catalysed by aldehyde dehydrogenase (NAD+): QUY26_14160, QUY26_17055, QUY26_28370, QUY26_32145, QUY26_36430, QUY26_39420.
  N-Methylhistamine <=> Methylimidazole acetaldehyde. N-Methylhistamine + H2O + Oxygen <=> Methylimidazole acetaldehyde + Ammonia + Hydrogen peroxide (R04674, EC 1.4.3.4). Catalysed by monoamine oxidase: QUY26_39235.
  Mannitol <=> D-Mannitol 1-phosphate. D-Mannitol 1-phosphate + H2O <=> Mannitol + Orthophosphate (R02167, EC 3.1.3.22). Catalysed by mannitol-1-/sugar-/sorbitol-6-phosphatase: QUY26_05540, QUY26_28255, QUY26_33265.
  Nicotinamide-beta-riboside <=> Nicotinamide. Nicotinamide-beta-riboside + Orthophosphate <=> Nicotinamide + alpha-D-Ribose 1-phosphate (R02294, EC 2.4.2.1). Catalysed by purine-nucleoside phosphorylase: QUY26_14125.
  Nicotinamide-beta-riboside <=> Nicotinamide D-ribonucleotide. Nicotinamide D-ribonucleotide + H2O <=> Nicotinamide-beta-riboside + Orthophosphate (R02323, EC 3.1.3.5). Catalysed by 5'-nucleotidase: QUY26_21290; 5'-nucleotidase: QUY26_25080.
  Nicotinamide D-ribonucleotide <=> NAD+. NAD+ + H2O <=> AMP + Nicotinamide D-ribonucleotide (R00103, EC 3.6.1.22). Catalysed by NAD+ diphosphatase: nudC.
